One subsystem of AGORA2 Escherichia coli KTE31, a genome-scale metabolic model of Escherichia coli KTE31, version 2.01: 15 reactions and 20 genes.

1. Formate Dehydrogenase, EC 1.2.1.2
   Formate + NAD+ -> CO2 + NADH  (cytosol)
   Genes: WES_RS10390 or WES_RS10380 or WES_RS10385 or WES_RS20175 or WES_RS20185 or WES_RS20180 or WES_RS20165

2. Glyoxylate synthase, reversible, EC 2.3.3.9
   CoA + H+ + L-malate <-> Acetyl-CoA + glyoxylate + H2O  (cytosol)
   Genes: 1169349.3.3518_45.peg or 1169349.3.3993_44.peg

3. glyoxalate carboligase, EC 4.1.1.47
   2 glyoxylate + H+ -> 2-Hydroxy-3-oxopropanoate + CO2  (cytosol)
   Genes: WES_RS15215

4. hydroxypyruvate isomerase, EC 5.3.1.22
   3-hydroxypyruvate <-> 2-Hydroxy-3-oxopropanoate  (cytosol)
   Genes: WES_RS15210

5. tartronate semialdehyde reductase irreversible
   2-Hydroxy-3-oxopropanoate + H+ + NADH -> D-glycerate + NAD+  (cytosol)
   Genes: WES_RS15205 or WES_RS02915

6. tartronate semialdehyde reductase, NADP, EC 1.1.1.60
   2-Hydroxy-3-oxopropanoate + H+ + NADPH <-> D-glycerate + NADP+  (cytosol)
   Genes: WES_RS02915 or WES_RS15205

7. Phosphoglycolate Phosphatase, EC 3.1.3.18
   2-phosphonatoglycolate(3-) + H2O -> glycolate + phosphate  (cytosol)
   Genes: WES_RS19095

8. Glycolate oxidase, EC 1.1.3.15
   glycolate + O2 -> glyoxylate + Hydrogen peroxide  (cytosol)
   Genes: WES_RS03660 and unknown gene

9. Glycolate oxidase, EC 1.1.3.15
   glycolate + Ubiquinone-8 -> glyoxylate + Ubiquinol-8  (cytosol)
   Genes: WES_RS03665 and WES_RS03660 and WES_RS03670

10. Glycolate oxidase, EC 1.1.3.15
   glycolate + Menaquinone 8 -> glyoxylate + Menaquinol 8  (cytosol)
   Genes: WES_RS03665 and WES_RS03670 and WES_RS03660

11. Glycolate oxidase, EC 1.1.3.15
   2-Demethylmenaquinone 8 + glycolate -> 2-Demethylmenaquinol 8 + glyoxylate  (cytosol)
   Genes: WES_RS03670 and WES_RS03660 and WES_RS03665

12. (R,R)-tartrate carboxy-lyase (D-glycerate-forming), irreversible
   H+ + L-tartrate -> CO2 + D-glycerate  (cytosol)
   Genes: WES_RS11935 and WES_RS11935

13. L(+)-tartrate dehydratase, EC 4.2.1.32
   L-tartrate -> H2O + Oxaloacetate  (cytosol)
   Genes: WES_RS03185 or WES_RS03190

14. tartrate dehydrogenase, EC 1.1.1.93
   NAD+ + L-tartrate <-> H+ + NADH + Oxaloglycolate  (cytosol)
   Genes: WES_RS11935 and WES_RS11935

15. meso-Tartaric acid:NAD+ oxidoreductase, EC 1.1.1.93
   NAD+ + meso-Tartrate <-> H+ + NADH + Oxaloglycolate  (cytosol)
   Genes: WES_RS11935 and WES_RS11935

Genes: WES_RS10390, WES_RS10380, WES_RS10385, WES_RS20175, WES_RS20185, WES_RS20180, WES_RS20165, WES_RS15215, 1169349.3.3518_45.peg, 1169349.3.3993_44.peg, WES_RS03660, WES_RS03665, WES_RS03670, WES_RS15210, WES_RS19095, WES_RS11935, WES_RS03185, WES_RS03190, WES_RS15205, WES_RS02915

Subsystem: Glyoxylate and dicarboxylate metabolism